Reactions with no subsystem in an organism or community that the file does not name (part 1 of 4)
Subsystem of bulgTherSrc (SystemsBioinformatics/cbmpy), a genome-scale metabolic model of an organism or community that the file does not name. It holds 783 reactions.

1. deoxyadenosine kinase
   ATP + Deoxyadenosine => ADP + dAMP + H  (cytosol)

2. shikimate kinase
   ATP + Shikimate => ADP + H + Shikimate 5 phosphate  (cytosol)

3. Deoxyribokinase
   ATP + Deoxyribose => 2 Deoxy D ribose 5 phosphate + ADP + H  (cytosol)

4. proteolyse of casein
   casein from milk => peptides from casein  (extra_organism)

5. orotate phosphoribosyltransferase
   Orotidine 5 phosphate + Diphosphate <=> Orotate + 5 Phospho alpha D ribose 1 diphosphate  (cytosol)

6. dihydoorotic acid dehydrogenase NAD
   S Dihydroorotate + Nicotinamide adenine dinucleotide <=> H + Nicotinamide adenine dinucleotide reduced + Orotate  (cytosol)

7. dihydoorotic acid dehydrogenase
   S Dihydroorotate + O2 <=> Hydrogen peroxide + Orotate  (cytosol)

8. hypoxanthine phosphoribosyltransferase Hypoxanthine
   Hypoxanthine + 5 Phospho alpha D ribose 1 diphosphate => IMP + Diphosphate  (cytosol)

9. 5 nucleotidase IMP
   H2O + IMP => Inosine + Phosphate  (cytosol)

10. purine nucleoside phosphorylase Inosine
   Inosine + Phosphate <=> Hypoxanthine + alpha D Ribose 1 phosphate  (cytosol)

11. purine nucleoside phosphorylase Deoxyinosine
   Deoxyinosine + Phosphate <=> 2 Deoxy D ribose 1 phosphate + Hypoxanthine  (cytosol)

12. purine nucleoside phosphorylase Deoxyadenosine
   Deoxyadenosine + Phosphate <=> 2 Deoxy D ribose 1 phosphate + Adenine  (cytosol)

13. purine nucleoside phosphorylase Deoxyguanosine
   Deoxyguanosine + Phosphate <=> 2 Deoxy D ribose 1 phosphate + Guanine  (cytosol)

14. purine nucleoside phosphatase deoxyuridine
   Deoxyuridine + Phosphate <=> 2 Deoxy D ribose 1 phosphate + Uracil  (cytosol)

15. phosphopentomutase deoxyribose
   2 Deoxy D ribose 1 phosphate <=> 2 Deoxy D ribose 5 phosphate  (cytosol)

16. deoxyribose phosphate aldolase
   2 Deoxy D ribose 5 phosphate => Acetaldehyde + Glyceraldehyde 3 phosphate  (cytosol)

17. alcohol dehydrogenase ethanol NAD
   Ethanol + Nicotinamide adenine dinucleotide <=> Acetaldehyde + H + Nicotinamide adenine dinucleotide reduced  (cytosol)

18. threonine aldolase
   L Threonine <=> Acetaldehyde + Glycine  (cytosol)

19. phosphoribosylglycinamide synthetase
   ATP + Glycine + 5 Phospho beta D ribosylamine => ADP + N1 5 Phospho D ribosyl glycinamide + H + Phosphate  (cytosol)

20. phosphoribosylglycinamide formyltransferase
   10 Formyltetrahydrofolate + N1 5 Phospho D ribosyl glycinamide <=> N2 Formyl N1 5 phospho D ribosyl glycinamide + H + 5 6 7 8 Tetrahydrofolate  (cytosol)

21. phosphoribosylformylglycinamidine synthase
   ATP + N2 Formyl N1 5 phospho D ribosyl glycinamide + L Glutamine + H2O => ADP + 2 Formamido N1 5 phospho D ribosyl acetamidine + L Glutamate + 2 H + Phosphate  (cytosol)

22. phosphoribosylaminoimidazole synthetase
   ATP + 2 Formamido N1 5 phospho D ribosyl acetamidine => ADP + 5 amino 1 5 phospho D ribosyl imidazole + H + Phosphate  (cytosol)

23. 4 amino 5 hydroxymethyl 2 methylpyrimidine synthetase
   5 amino 1 5 phospho D ribosyl imidazole + H2O => 4 Amino 5 hydroxymethyl 2 methylpyrimidine + Glycolaldehyde + 0.5 O2 + Phosphate  (cytosol)

24. hydroxymethylpyrimidine kinase ATP
   4 Amino 5 hydroxymethyl 2 methylpyrimidine + ATP => 4 Amino 2 methyl 5 phosphomethylpyrimidine + ADP + H  (cytosol)

25. phosphomethylpyrimidine kinase
   4 Amino 2 methyl 5 phosphomethylpyrimidine + ATP => 2 Methyl 4 amino 5 hydroxymethylpyrimidine diphosphate + ADP  (cytosol)

26. phosphoribosylaminoimidazole carboxylase
   5 amino 1 5 phospho D ribosyl imidazole + CO2 => 5 amino 1 5 phospho D ribosyl imidazole 4 carboxylate + H  (cytosol)

27. phosphoribosylaminoimidazolesuccinocarboxamide synthase
   5 amino 1 5 phospho D ribosyl imidazole 4 carboxylate + L Aspartate + ATP <=> S 2 5 Amino 1 5 phospho D ribosyl imidazole 4 carboxamidosuccinate + ADP + H + Phosphate  (cytosol)

28. adenylosuccinate lyase
   S 2 5 Amino 1 5 phospho D ribosyl imidazole 4 carboxamidosuccinate <=> 5 Amino 1 5 Phospho D ribosyl imidazole 4 carboxamide + Fumarate  (cytosol)

29. phosphoribosylaminoimidazolecarboxamide formyltransferase
   10 Formyltetrahydrofolate + 5 Amino 1 5 Phospho D ribosyl imidazole 4 carboxamide <=> 5 Formamido 1 5 phospho D ribosyl imidazole 4 carboxamide + 5 6 7 8 Tetrahydrofolate  (cytosol)

30. IMP cyclohydrolase
   H2O + IMP <=> 5 Formamido 1 5 phospho D ribosyl imidazole 4 carboxamide  (cytosol)

31. TetrahydrofolateL glutamate gamma ligase ADP forming
   ATP + L Glutamate + 5 6 7 8 Tetrahydrofolate <=> ADP + H + Phosphate + Tetrahydrofolyl Glu 2  (cytosol)

32. biomass equation STU specific
   0.248041 Polysaccharide units Lactis specific + 3.2e-05 DNA of S thermophilus + 0.000148 Lipoteichoic acid n16 with 0 38 ala and 062 gal + 0.12447 peptidoglycan + 0.002332 protein for S thermophilus CNRZ1066 + 0.002674 RNA biosynthesis lactis + 18.15 ATP + 0.000241 Cardiolipin lactis specific + 0.00018 Coenzyme A + 0.000172 diglucosyl 1 2 diacylglycerol + 1e-05 FAD + 18.15 H2O + 2.4e-05 1 lysyl phosphatidyl glycerol lactis specific + 2.3e-05 monoglucosyl 1 2 diacylglycerol + 0.0018 Nicotinamide adenine dinucleotide + 0.000107 Phospatidylglycerol Lactis specific + 1e-05 5 6 7 8 Tetrahydrofolate + 1e-05 Thiamine diphosphate + 1.8e-05 Undecaprenyl diphosphate => 18.15 ADP + 18.15 H + 18.15 Phosphate  (cytosol)

33. dihydrofolate reductase
   7 8 Dihydrofolate + H + Nicotinamide adenine dinucleotide phosphate reduced <=> Nicotinamide adenine dinucleotide phosphate + 5 6 7 8 Tetrahydrofolate  (cytosol)

34. glycine hydroxymethyltransferase
   L Serine + 5 6 7 8 Tetrahydrofolate <=> Glycine + H2O + 5 10 Methylenetetrahydrofolate  (cytosol)

35. Glycyl tRNA synthetase
   ATP + Glycine + tRNA Gly => AMP + Glycyl tRNA Gly + H + Diphosphate  (cytosol)

36. protein synthesis for thermophilus CNRZ1066
   0.082 L Alanyl tRNA Ala + 0.023 L Arginyl tRNA Arg + 0.08 L Asparaginyl tRNA Asn + 0.054 L Aspartyl tRNA Asp + 0.306 ATP + 0.006 L Cysteinyl tRNA Cys + 0.093 L Glutaminyl tRNA Gln + 0.025 L Glutamyl tRNA Glu + 0.054 Glycyl tRNA Gly + 2 GTP + 2.306 H2O + 0.017 L Histidyl tRNA His + 0.036 L Isoleucyl tRNA Ile + 0.072 L Leucyl tRNA Leu + 0.051 L Lysine tRNA Lys + 0.015 L Methionyl tRNA Met + 0.031 L Phenylalanyl tRNA Phe + 0.128 L Prolyl tRNA Pro + 0.058 L Seryl tRNA Ser + 0.044 L Threonyl tRNA Thr + 0.047 L Tryptophanyl tRNA Trp + 0.032 L Tyrosyl tRNA Tyr + 0.052 L Valyl tRNA Val => 0.001 protein for S thermophilus CNRZ1066 + 0.306 ADP + 2 GDP + 2.306 H + 2.306 Phosphate + 0.082 tRNA Ala + 0.023 tRNA Arg + 0.08 tRNA Asn + 0.054 tRNA Asp + 0.006 tRNA Cys + 0.118 tRNA Glu + 0.054 tRNA Gly + 0.017 tRNA His + 0.036 tRNA Ile + 0.072 tRNA Leu + 0.051 tRNA Lys + 0.015 tRNA Met + 0.031 tRNA Phe + 0.128 tRNA Pro + 0.058 tRNA Ser + 0.044 tRNA Thr + 0.047 tRNA Trp + 0.032 tRNA Tyr + 0.052 tRNA Val  (cytosol)

37. Alanyl tRNA synthetase
   L Alanine + ATP + tRNA Ala => L Alanyl tRNA Ala + AMP + H + Diphosphate  (cytosol)

38. Arginyl tRNA synthetase
   L Arginine + ATP + tRNA Arg => AMP + L Arginyl tRNA Arg + H + Diphosphate  (cytosol)

39. Asparaginyl tRNA synthetase
   L Asparagine + ATP + tRNA Asn => AMP + L Asparaginyl tRNA Asn + H + Diphosphate  (cytosol)

40. Aspartyl tRNA synthetase
   L Aspartate + ATP + tRNA Asp => AMP + L Aspartyl tRNA Asp + H + Diphosphate  (cytosol)

41. Cysteinyl tRNA synthetase
   ATP + L Cysteine + tRNA Cys => AMP + L Cysteinyl tRNA Cys + H + Diphosphate  (cytosol)

42. Glutamyl tRNA synthetase
   ATP + L Glutamate + tRNA Glu => AMP + L Glutamyl tRNA Glu + H + Diphosphate  (cytosol)

43. glutamyl tRNA Gln L glutamine amido ligase ADP forming
   ATP + L Glutamine + L Glutamyl tRNA Glu + H2O <=> ADP + L Glutaminyl tRNA Gln + L Glutamate + H + Phosphate  (cytosol)

44. acetyldiaminopimelate transaminase
   2 Oxoglutarate + N6 Acetyl LL 2 6 diaminoheptanedioate + H <=> N Acetyl L 2 amino 6 oxopimelate + L Glutamate  (cytosol)

45. apolipoprotein N acyl transferase
   Acetyl CoA + H2O + 2 3 4 5 Tetrahydrodipicolinate <=> N Acetyl L 2 amino 6 oxopimelate + Coenzyme A  (cytosol)

46. succinyldiaminopimelate transaminase
   2 Oxoglutarate + N Succinyl LL 2 6 diaminoheptanedioate <=> L Glutamate + N Succinyl 2 L amino 6 oxoheptanedioate  (cytosol)

47. aspartate transaminase
   2 Oxoglutarate + L Tyrosine <=> 3 4 Hydroxyphenyl pyruvate + L Glutamate  (cytosol)

48. ornithine transacetylase
   N2 Acetyl L ornithine + L Glutamate <=> N Acetyl L glutamate + L Ornithine  (cytosol)

49. acetylglutamate kinase
   N Acetyl L glutamate + ATP => N Acetyl L glutamyl 5 phosphate + ADP  (cytosol)

50. N acetyl g glutamyl phosphate reductase
   N Acetyl L glutamate 5 semialdehyde + Nicotinamide adenine dinucleotide phosphate + Phosphate <=> N Acetyl L glutamyl 5 phosphate + H + Nicotinamide adenine dinucleotide phosphate reduced  (cytosol)

51. ornithine carbamoyltransferase
   Carbamoyl phosphate + L Ornithine <=> L Citrulline + H + Phosphate  (cytosol)

52. argininosuccinate synthase
   L Aspartate + ATP + L Citrulline => AMP + N omega L Arginino succinate + H + Diphosphate  (cytosol)

53. argininosuccinate lyase
   N omega L Arginino succinate <=> L Arginine + Fumarate  (cytosol)

54. fumarate reductase NADH
   Fumarate + H + Nicotinamide adenine dinucleotide reduced <=> Nicotinamide adenine dinucleotide + Succinate  (cytosol)

55. adenylsuccinate lyase
   N6 1 2 Dicarboxyethyl AMP <=> AMP + Fumarate  (cytosol)

56. phosphoserine transaminase
   3 Phosphohydroxypyruvate + L Glutamate => 2 Oxoglutarate + O Phospho L serine  (cytosol)

57. isocitrate dehydrogenase NAD
   Isocitrate + Nicotinamide adenine dinucleotide <=> 2 Oxoglutarate + CO2 + Nicotinamide adenine dinucleotide reduced  (cytosol)

58. glutamate dehydrogenase NADP
   L Glutamate + H2O + Nicotinamide adenine dinucleotide phosphate <=> 2 Oxoglutarate + H + Nicotinamide adenine dinucleotide phosphate reduced + Ammonium  (cytosol)

59. aspartate transaminase
   2 Oxoglutarate + L Phenylalanine <=> L Glutamate + Phenylpyruvate  (cytosol)

60. valine transaminase
   2 Oxoglutarate + L Valine <=> 3 Methyl 2 oxobutanoate + L Glutamate  (cytosol)

61. 2 isopropylmalate synthase
   3 Methyl 2 oxobutanoate + Acetyl CoA + H2O => 3 Carboxy 3 hydroxy 4 methylpentanoate + Coenzyme A + H  (cytosol)

62. 2 isopropylmalate hydratase
   2 Isopropylmaleate + H2O <=> 3 Carboxy 3 hydroxy 4 methylpentanoate  (cytosol)

63. glutamine synthetase
   ATP + L Glutamate + Ammonium => ADP + L Glutamine + H + Phosphate  (cytosol)

64. anthranilate synthase
   Chorismate + L Glutamine => Anthranilate + L Glutamate + H + Pyruvate  (cytosol)

65. anthranilate phosphoribosyltransferase
   Anthranilate + 5 Phospho alpha D ribose 1 diphosphate => Diphosphate + N 5 Phospho D ribosyl anthranilate  (cytosol)

66. phosphoribosylanthranilate isomerase
   N 5 Phospho D ribosyl anthranilate <=> 1 2 Carboxyphenylamino 1 deoxy D ribulose 5 phosphate  (cytosol)

67. indole 3 glycerol phosphate synthase
   1 2 Carboxyphenylamino 1 deoxy D ribulose 5 phosphate + H => C 3 Indolyl glycerol 3 phosphate + CO2 + H2O  (cytosol)

68. tryptophan synthase indoleglycerol phosphate
   C 3 Indolyl glycerol 3 phosphate + L Serine => Glyceraldehyde 3 phosphate + H2O + L Tryptophan  (cytosol)

69. triose phosphate isomerase
   Dihydroxyacetone phosphate <=> Glyceraldehyde 3 phosphate  (cytosol)

70. transketolase
   D Erythrose 4 phosphate + D Xylulose 5 phosphate <=> D Fructose 6 phosphate + Glyceraldehyde 3 phosphate  (cytosol)

71. glutamine fructose 6 phosphate transaminase
   D Fructose 6 phosphate + L Glutamine => D Glucosamine 6 phosphate + L Glutamate  (cytosol)

72. glucosamine 6 phosphate deaminase
   D Glucosamine 6 phosphate + H2O => D Fructose 6 phosphate + Ammonium  (cytosol)

73. phosphofructokinase
   ATP + D Fructose 6 phosphate => ADP + D Fructose 1 6 bisphosphate + H  (cytosol)

74. fructose bisphosphate aldolase
   D Fructose 1 6 bisphosphate <=> Dihydroxyacetone phosphate + Glyceraldehyde 3 phosphate  (cytosol)

75. glycerol 3 phosphate dehydrogenase NAD
   sn Glycerol 3 phosphate + Nicotinamide adenine dinucleotide <=> Dihydroxyacetone phosphate + H + Nicotinamide adenine dinucleotide reduced  (cytosol)

76. transketolase
   alpha D Ribose 5 phosphate + D Xylulose 5 phosphate <=> Glyceraldehyde 3 phosphate + Sedoheptulose 7 phosphate  (cytosol)

77. glyceraldehyde 3 phosphate dehydrogenase NAD
   Glyceraldehyde 3 phosphate + Nicotinamide adenine dinucleotide + Phosphate <=> 3 Phospho D glyceroyl phosphate + H + Nicotinamide adenine dinucleotide reduced  (cytosol)

78. phosphoglycerate kinase
   3 Phospho D glyceroyl phosphate + ADP <=> 3 Phospho D glycerate + ATP  (cytosol)

79. phosphoglycerate mutase
   3 Phospho D glycerate <=> D Glycerate 2 phosphate  (cytosol)

80. enolase
   D Glycerate 2 phosphate <=> H2O + Phosphoenolpyruvate  (cytosol)

81. UDP N acetylglucosamine 1 carboxyvinyltransferase
   Phosphoenolpyruvate + UDP N acetyl D glucosamine => Phosphate + UDP N acetyl 3 O 1 carboxyvinyl D glucosamine  (cytosol)

82. UDP N acetylenolpyruvoylglucosamine reductase
   H + Nicotinamide adenine dinucleotide phosphate reduced + UDP N acetyl 3 O 1 carboxyvinyl D glucosamine => Nicotinamide adenine dinucleotide phosphate + UDP N acetylmuramate  (cytosol)

83. UDP N acetylmuramoyl L alanine synthetase
   L Alanine + ATP + UDP N acetylmuramate => ADP + H + Phosphate + UDP N acetylmuramoyl L alanine  (cytosol)

84. UDP N acetylmuramoyl L alanyl D glutamate synthetase
   ATP + D Glutamate + UDP N acetylmuramoyl L alanine => ADP + H + Phosphate + UDP N acetylmuramoyl L alanyl D glutamate  (cytosol)

85. UDP N acetylmuramoyl L alanyl D glutamyl meso 2 6 diaminopimelate synthetase
   meso 2 6 Diaminoheptanedioate + ATP + UDP N acetylmuramoyl L alanyl D glutamate => ADP + H + Phosphate + UDP N acetylmuramoyl L alanyl D gamma glutamyl meso 2 6 diaminopimelate  (cytosol)

86. UDP N acetylmuramoyl L alanyl D glutamate lysine synthetase alpha glutamate
   ATP + L Lysine + UDP N acetylmuramoyl L alanyl D glutamate => ADP + 2 H + Phosphate + UDP N acetylmuramoyl L alanyl D glutamyl L lysine  (cytosol)

87. UDP N acetylmuramoyl L alanyl D glutamyl L lysyl D alanyl D alanine synthetase alpha glutamate
   D Alanyl D alanine + ATP + UDP N acetylmuramoyl L alanyl D glutamyl L lysine => ADP + Phosphate + UDP N acetylmuramoyl L alanyl D glutamyl L lysyl D alanyl D alanine  (cytosol)

88. phospho N acetylmuramoyl pentapeptide transferase alpha glutamate
   UDP N acetylmuramoyl L alanyl D glutamyl L lysyl D alanyl D alanine + Undecaprenyl phosphate => Undecaprenyl diphospho N acetylmuramoyl L alanyl D glutamyl L lysyl D alanyl D alanine + UMP  (cytosol)

89. UDP N acetylglucosamine N acetylmuramyl pentapeptide pyrophosphoryl undecaprenol N acetylglucosamine transferase
   Undecaprenyl diphospho N acetylmuramoyl L alanyl D glutamyl L lysyl D alanyl D alanine + UDP N acetyl D glucosamine => H + Undecaprenyl diphospho N acetylmuramoyl N acetylglucosamine L alanyl D glutamyl L lysyl D alanyl D alanine + UDP  (cytosol)

90. peptidoglycan glycosyltransferase
   Undecaprenyl diphospho N acetylmuramoyl N acetylglucosamine L alanyl D glutamyl L lysyl D alanyl D alanine => peptidoglycan + Undecaprenyl diphosphate  (cytosol)

91. undecaprenyl diphosphatase
   H2O + Undecaprenyl diphosphate => H + Phosphate + Undecaprenyl phosphate  (cytosol)

92. UDP N acetylglucosamineundecaprenylphosphate N acetylglucosamine 1 phosphate transferase
   UDP N acetyl D glucosamine + Undecaprenyl phosphate => UMP + Undecaprenyl diphospho N acetyl glucosamine  (cytosol)

93. 5 nucleotidase UMP
   H2O + UMP => Phosphate + Uridine  (cytosol)

94. uridine kinase ATPUridine
   ATP + Uridine => ADP + H + UMP  (cytosol)

95. uridylate kinase UMP
   ATP + UMP => ADP + UDP  (cytosol)

96. CPS synthase complex LLA specific
   dTDP 6 deoxy L mannose + 4 H2O + 2 UDPglucose + UDPgalactose <=> Polysaccharide units Lactis specific + dTDP + 5 H + 2 UDP + UMP  (cytosol)

97. nucleoside diphosphate kinase ATPdTDP
   ATP + dTDP <=> ADP + dTTP  (cytosol)

98. DNA synthesis STU specific
   1.37 ATP + 0.305 dATP + 0.195 dCTP + 0.195 dGTP + 0.305 dTTP + 1.37 H2O => 0.001 DNA of S thermophilus + 1.37 ADP + 1.37 H + 1.37 Phosphate + Diphosphate  (cytosol)

99. glucose 1 phosphate thymidylyltransferase
   dTTP + D Glucose 1 phosphate + H => dTDPglucose + Diphosphate  (cytosol)

100. dTDPglucose 4 6 dehydratase
   dTDPglucose => dTDP 4 dehydro 6 deoxy D glucose + H2O  (cytosol)

101. dTDP 4 dehydrorhamnose 3 5 epimerase
   dTDP 4 dehydro 6 deoxy D glucose <=> dTDP 4 dehydro 6 deoxy L mannose  (cytosol)

102. dTDP 4 dehydrorhamnose reductase
   dTDP 6 deoxy L mannose + Nicotinamide adenine dinucleotide phosphate <=> dTDP 4 dehydro 6 deoxy L mannose + H + Nicotinamide adenine dinucleotide phosphate reduced  (cytosol)

103. dTMP kinase
   ATP + dTMP <=> ADP + dTDP  (cytosol)

104. uridine kinase ITPUridine
   ITP + Uridine => H + IDP + UMP  (cytosol)

105. nucleoside diphophate kinase ATPIDP
   ATP + IDP <=> ADP + ITP  (cytosol)

106. cytidine kinase ITP
   Cytidine + ITP => CMP + H + IDP  (cytosol)

107. uridine kinase GTPUridine
   GTP + Uridine => GDP + H + UMP  (cytosol)

108. 3 phosphoshikimate 1 carboxyvinyltransferase
   Phosphoenolpyruvate + Shikimate 5 phosphate <=> 5 O 1 Carboxyvinyl 3 phosphoshikimate + Phosphate  (cytosol)

109. chorismate synthase
   5 O 1 Carboxyvinyl 3 phosphoshikimate => Chorismate + Phosphate  (cytosol)

110. chorismate mutase
   Chorismate => Prephenate  (cytosol)

111. prephenate dehydratase
   H + Prephenate => CO2 + H2O + Phenylpyruvate  (cytosol)

112. prephenate dehydrogenase
   Nicotinamide adenine dinucleotide + Prephenate => 3 4 Hydroxyphenyl pyruvate + CO2 + Nicotinamide adenine dinucleotide reduced  (cytosol)

113. 4 amino 4 deoxychorismate synthase
   Chorismate + L Glutamine => 4 amino 4 deoxychorismate + L Glutamate  (cytosol)

114. 4 aminobenzoate synthase
   4 amino 4 deoxychorismate => 4 Aminobenzoate + H + Pyruvate  (cytosol)

115. dihydropteroate synthase
   2 Amino 4 hydroxy 6 hydroxymethyl 7 8 dihydropteridine diphosphate + 4 Aminobenzoate => Dihydropteroate + Diphosphate  (cytosol)

116. dihydrofolate synthase
   ATP + Dihydropteroate + L Glutamate => ADP + 7 8 Dihydrofolate + H + Phosphate  (cytosol)

117. dihydrofolate reductase
   7 8 Dihydrofolate + Nicotinamide adenine dinucleotide phosphate <=> Folate + Nicotinamide adenine dinucleotide phosphate reduced  (cytosol)

118. dihydrodipicolinate synthase
   L Aspartate 4 semialdehyde + Pyruvate => 2 3 Dihydrodipicolinate + H + 2 H2O  (cytosol)

119. dihydrodipicolinate reductase NADPH
   2 3 Dihydrodipicolinate + H + Nicotinamide adenine dinucleotide phosphate reduced => Nicotinamide adenine dinucleotide phosphate + 2 3 4 5 Tetrahydrodipicolinate  (cytosol)

120. tetrahydropicolinate succinylase
   H2O + Succinyl CoA + 2 3 4 5 Tetrahydrodipicolinate => Coenzyme A + N Succinyl 2 L amino 6 oxoheptanedioate  (cytosol)

121. acetolactate synthase Also catalyzes ACHBS
   H + 2 Pyruvate => S 2 Acetolactate + CO2  (cytosol)

122. acetolactate decarboxylase
   S 2 Acetolactate + H => R Acetoin + CO2  (cytosol)

123. ketol acid reductoisomerase 2 3 dihydroxy 3 methylbutanoate
   R 2 3 Dihydroxy 3 methylbutanoate + Nicotinamide adenine dinucleotide phosphate <=> S 2 Acetolactate + H + Nicotinamide adenine dinucleotide phosphate reduced  (cytosol)

124. L lactate dehydrogenase
   L Lactate + Nicotinamide adenine dinucleotide <=> H + Nicotinamide adenine dinucleotide reduced + Pyruvate  (cytosol)

125. Formate C acetyltransferase
   Coenzyme A + Pyruvate <=> Acetyl CoA + Formate  (cytosol)

126. acetyl CoA carboxylase
   Acetyl CoA + ATP + Bicarbonate => ADP + H + Malonyl CoA + Phosphate  (cytosol)

127. Malonyl CoAacyl carrier protein S malonyltransferase
   Acyl carrier Protein + Malonyl CoA => Coenzyme A + Malonyl acyl carrier protein  (cytosol)

128. Butyryl acyl carrier proteinmalonyl acyl carrier proteinC acyltransferase decarboxylating
   Butyryl acyl carrier protein + H + Malonyl acyl carrier protein => 3 Oxohexanoyl acyl carrier protein + Acyl carrier Protein + CO2  (cytosol)

129. 3R 3 Hydroxyhexanoyl acyl carrier proteinNADP oxidoreductase
   3 Oxohexanoyl acyl carrier protein + H + Nicotinamide adenine dinucleotide phosphate reduced => R 3 Hydroxyhexanoyl acp + Nicotinamide adenine dinucleotide phosphate  (cytosol)

130. 3R 3 Hydroxybutanoyl acyl carrier protein hydro lyase
   R 3 Hydroxyhexanoyl acp => trans Hex 2 enoyl acp + H2O  (cytosol)

131. Hexanoyl acyl carrier proteinmalonyl CoA C acyltransferase
   trans Hex 2 enoyl acp + H + Nicotinamide adenine dinucleotide reduced => Hexanoyl acyl carrier protein + Nicotinamide adenine dinucleotide  (cytosol)

132. Hexanoyl acyl carrier proteinmalonyl acyl carrier protein C acyltransferase
   H + Hexanoyl acyl carrier protein + Malonyl acyl carrier protein => 3 Oxooctanoyl acyl carrier protein + Acyl carrier Protein + CO2  (cytosol)

133. 3R 3 Hydroxyoctanoyl acyl carrier proteinNADP oxidoreductase
   3 Oxooctanoyl acyl carrier protein + H + Nicotinamide adenine dinucleotide phosphate reduced => R 3 Hydroxyoctanoyl acyl carrier protein + Nicotinamide adenine dinucleotide phosphate  (cytosol)

134. 3R 3 Hydroxybutanoyl acyl carrier protein hydro lyase
   R 3 Hydroxyoctanoyl acyl carrier protein => trans Oct 2 enoyl acp + H2O  (cytosol)

135. Octanoyl acyl carrier proteinmalonyl CoA C acyltransferase
   trans Oct 2 enoyl acp + H + Nicotinamide adenine dinucleotide reduced => Nicotinamide adenine dinucleotide + Octanoyl acyl carrier protein  (cytosol)

136. Octanoyl acyl carrier proteinmalonyl acyl carrier protein C acyltransferase decarboxylating
   H + Malonyl acyl carrier protein + Octanoyl acyl carrier protein => 3 Oxodecanoyl acyl carrier protein + Acyl carrier Protein + CO2  (cytosol)

137. 3R 3 Hydroxydecanoyl acyl carrier proteinNADP oxidoreductase
   3 Oxodecanoyl acyl carrier protein + H + Nicotinamide adenine dinucleotide phosphate reduced => 3R 3 Hydroxydecanoyl acyl carrier protein + Nicotinamide adenine dinucleotide phosphate  (cytosol)

138. 3R 3 Hydroxybutanoyl acyl carrier protein hydro lyase
   3R 3 Hydroxydecanoyl acyl carrier protein => trans Dec 2 enoyl acyl carrier protein + H2O  (cytosol)

139. Decanoyl acyl carrier proteinmalonyl CoA C acyltransferase
   trans Dec 2 enoyl acyl carrier protein + H + Nicotinamide adenine dinucleotide reduced => Decanoyl acyl carrier protein + Nicotinamide adenine dinucleotide  (cytosol)

140. Decanoyl acyl carrier proteinmalonyl acyl carrier protein C acyltransferase
   Decanoyl acyl carrier protein + H + Malonyl acyl carrier protein => 3 Oxododecanoyl acyl carrier protein + Acyl carrier Protein + CO2  (cytosol)

141. 3R 3 Hydroxydodecanoyl acyl carrier proteinNADP oxidoreductase
   3 Oxododecanoyl acyl carrier protein + H + Nicotinamide adenine dinucleotide phosphate reduced => R 3 Hydroxydodecanoyl acyl carrier protein + Nicotinamide adenine dinucleotide phosphate  (cytosol)

142. 3R 3 Hydroxybutanoyl acyl carrier protein hydro lyase
   R 3 Hydroxydodecanoyl acyl carrier protein => trans Dodec 2 enoyl acyl carrier protein + H2O  (cytosol)

143. Dodecanoyl acyl carrier protein malonyl CoA C acyltransferase
   trans Dodec 2 enoyl acyl carrier protein + H + Nicotinamide adenine dinucleotide reduced => Dodecanoyl acyl carrier protein + Nicotinamide adenine dinucleotide  (cytosol)

144. Dodecanoyl acyl carrier proteinmalonyl acyl carrier protein C acyltransferase
   Dodecanoyl acyl carrier protein + H + Malonyl acyl carrier protein => 3 Oxotetradecanoyl acyl carrier protein + Acyl carrier Protein + CO2  (cytosol)

145. 3R 3 Hydroxytetradecanoyl acyl carrier proteinNADP oxidoreductase
   3 Oxotetradecanoyl acyl carrier protein + H + Nicotinamide adenine dinucleotide phosphate reduced => 3R 3 Hydroxytetradecanoyl acyl carrier protein + Nicotinamide adenine dinucleotide phosphate  (cytosol)

146. 3R 3 Hydroxypalmitoyl acyl carrier protein hydro lyase
   3R 3 Hydroxytetradecanoyl acyl carrier protein => trans Tetradec 2 enoyl acyl carrier protein + H2O  (cytosol)

147. Tetradecanoyl acyl carrier proteinmalonyl CoA C acyltransferase
   trans Tetradec 2 enoyl acyl carrier protein + H + Nicotinamide adenine dinucleotide reduced => Nicotinamide adenine dinucleotide + Tetradecanoyl acyl carrier protein  (cytosol)

148. 1 Acyl glycerol 3 phosphate acyltransferase lactis specific specific
   0.03 cis Hexadec 2 enoyl acyl carrier protein + 0.44 cis Octadec 2 enoyl acyl carrier protein + 0.005 cis Tetradec 2 enoyl acyl carrier protein + 0.01 1 Acyl sn glycerol 3 phosphate lactis specific + 0.13 cyclopropanoyl octadecanoyl acyl carrier protein + 0.295 Hexadecanoyl acyl carrier protein + 0.01 Octadecanoyl acyl carrier protein + 0.09 Tetradecanoyl acyl carrier protein => Acyl carrier Protein + 0.01 phosphatidic acid Lactis specific  (cytosol)

149. phosphatidic acid phosphatase
   H2O + 0.01 phosphatidic acid Lactis specific => 0.01 1 2 diacylglycerol lactis specific + Phosphate  (cytosol)

150. 1 2 diacylglycerol 3 glucosyltransferase Lactis specific
   0.01 1 2 diacylglycerol lactis specific + 2 UDPglucose => 0.01 diglucosyl 1 2 diacylglycerol + 2 H + 2 UDP  (cytosol)

151. Lipoteichoic acid synthase LPL specific
   0.01 diglucosyl 1 2 diacylglycerol + 0.16 Phospatidylglycerol Lactis specific => 0.16 1 2 diacylglycerol lactis specific + 0.01 Lipoteichoic acid n16 Lactis specific  (cytosol)

152. Diacylglycerol kinase Lactis specific
   0.01 1 2 diacylglycerol lactis specific + ATP => ADP + H + 0.01 phosphatidic acid Lactis specific  (cytosol)

153. CDP Diacylglycerol synthetase Lactis specific
   CTP + H + 0.01 phosphatidic acid Lactis specific <=> 0.01 CDPdiacylglycerol lactis specific + Diphosphate  (cytosol)

154. Phosphatidylglycerol synthase lactis specific
   0.01 CDPdiacylglycerol lactis specific + sn Glycerol 3 phosphate <=> CMP + H + 0.01 Phosphatidylglycerophosphate lactis specific  (cytosol)

155. Phosphatidylglycerol phosphate phosphatase Lactis specific
   H2O + 0.01 Phosphatidylglycerophosphate lactis specific => 0.01 Phospatidylglycerol Lactis specific + Phosphate  (cytosol)

156. Cardiolipin Synthase lactis specific
   0.02 Phospatidylglycerol Lactis specific <=> 0.01 Cardiolipin lactis specific + Glycerol  (cytosol)

157. alcohol dehydrogenase glycerol
   D Glyceraldehyde + H + Nicotinamide adenine dinucleotide reduced <=> Glycerol + Nicotinamide adenine dinucleotide  (cytosol)

158. lysylphosphatidyl glycerol synthetase
   L Lysine tRNA Lys + 0.01 Phospatidylglycerol Lactis specific => 0.01 1 lysyl phosphatidyl glycerol lactis specific + tRNA Lys  (cytosol)

159. Lysyl tRNA synthetase
   ATP + L Lysine + tRNA Lys => AMP + H + L Lysine tRNA Lys + Diphosphate  (cytosol)

160. UDP glucosyltransferase monoacylglycerol
   0.01 1 2 diacylglycerol lactis specific + UDPglucose => H + 0.01 monoglucosyl 1 2 diacylglycerol + UDP  (cytosol)

161. UDP glucosyltransferase diacylglycerol
   0.01 monoglucosyl 1 2 diacylglycerol + UDPglucose => 0.01 diglucosyl 1 2 diacylglycerol + H + UDP  (cytosol)

162. D Alanine lipoteichoic acid ligase
   0.01 Lipoteichoic acid n16 Lactis specific + 6 D Alanine + 6 ATP => 0.01 Lipoteichoic acid n16 with 038 ala substitutions + 6 ADP + 6 Phosphate  (cytosol)

163. Galactose lipoteichoic acid ligase
   0.01 Lipoteichoic acid n16 with 038 ala substitutions + 9.8 UDPgalactose => 0.01 Lipoteichoic acid n16 with 0 38 ala and 062 gal + 9.8 H + 9.8 UDP  (cytosol)

164. glycerol 3 phosphate acyltransferase Lactis specific
   0.03 cis Hexadec 2 enoyl acyl carrier protein + 0.44 cis Octadec 2 enoyl acyl carrier protein + 0.005 cis Tetradec 2 enoyl acyl carrier protein + 0.13 cyclopropanoyl octadecanoyl acyl carrier protein + sn Glycerol 3 phosphate + 0.295 Hexadecanoyl acyl carrier protein + 0.01 Octadecanoyl acyl carrier protein + 0.09 Tetradecanoyl acyl carrier protein => Acyl carrier Protein + 0.01 1 Acyl sn glycerol 3 phosphate lactis specific  (cytosol)

165. Tetradecanoyl acyl carrier proteinmalonyl acyl carrier protein C acyltransferase
   H + Malonyl acyl carrier protein + Tetradecanoyl acyl carrier protein => 3 Oxohexadecanoyl acp + Acyl carrier Protein + CO2  (cytosol)

166. 3R 3 Hydroxypalmitoyl acyl carrier proteinNADP oxidoreductase
   3 Oxohexadecanoyl acp + H + Nicotinamide adenine dinucleotide phosphate reduced => 3R 3 Hydroxypalmitoyl acyl carrier protein + Nicotinamide adenine dinucleotide phosphate  (cytosol)

167. 3R 3 Hydroxypalmitoyl acyl carrier protein hydro lyase
   3R 3 Hydroxypalmitoyl acyl carrier protein => trans Hexadec 2 enoyl acyl carrier protein + H2O  (cytosol)

168. Hexadecanoyl acyl carrier proteinmalonyl CoA C acyltransferase
   trans Hexadec 2 enoyl acyl carrier protein + H + Nicotinamide adenine dinucleotide reduced => Hexadecanoyl acyl carrier protein + Nicotinamide adenine dinucleotide  (cytosol)

169. Hexadecanoyl acyl carrier proteinmalonyl acyl carrier protein C acyltransferase
   H + Hexadecanoyl acyl carrier protein + Malonyl acyl carrier protein => 3 Oxooctadecanoyl acp + Acyl carrier Protein + CO2  (cytosol)